Squalene and cholesterol synthesis in Cutibacterium acnes HL110PA1
Subsystem of AGORA2 Cutibacterium acnes HL110PA1, a genome-scale metabolic model of Cutibacterium acnes HL110PA1, version 2.01. It holds 4 reactions and 6 genes.

- (R)-5-Diphosphomevalonate + ATP -> ADP + CO2 + Isopentenyl diphosphate + phosphate in the cytosol. Diphosphomevalonate Decarboxylase, Cytosol, encoded by WP_002525978.1.
- Isopentenyl diphosphate <-> Dimethylallyl diphosphate in the cytosol. Isopentenyl-Diphosphate D-Isomerase (EC 5.3.3.2), encoded by WP_002516279.1 or HMPREF9575_RS09185.
- Farnesyl diphosphate <-> alpha-Farnesene + Diphosphate in the cytosol. (2E,6E)-farnesyl-diphosphate diphosphate-lyase(alpha-farnesene-forming), encoded by WP_002517990.1 or HMPREF9575_RS02970.
- ATP + (R)-mevalonate -> (R)-5-phosphonatomevalonate(3-) + ADP + H+ in the cytosol. Mevalonate Kinase (ATP) Cytosol, encoded by HMPREF9575_RS11810.